One subsystem of 28131.7 (emmamglass/PATHGENN), a genome-scale metabolic model of Prevotella intermedia: 34 reactions.
The model file names no subsystems; reactions are grouped by the subsystem or pathway that their identifiers have in BiGG, VMH, KEGG or MetaCyc, so a group may be only a fragment of its pathway.

- HYXN [extracellular] -> HYXN [cytosol]. Hypoxanthine transport via diffusion (extracellular to periplasm), no gene assigned.
- L-Cysteine [extracellular] -> L-Cysteine [cytosol]. L-cysteine transport via diffusion (extracellular to periplasm), no gene assigned.
- L-Arginine [extracellular] -> L-Arginine [cytosol]. L-arginine transport via diffusion (extracellular to periplasm), no gene assigned.
- Cl- [extracellular] -> Cl- [cytosol]. chloride (Cl-1) transport via diffusion (extracellular to periplasm), no gene assigned.
- Phosphate [extracellular] -> Phosphate [cytosol]. phosphate transport via diffusion (extracellular to periplasm), no gene assigned.
- L-Methionine [extracellular] -> L-Methionine [cytosol]. L-methionine transport via diffusion (extracellular to periplasm), no gene assigned.
- Co2+ [extracellular] -> Co2+ [cytosol]. cobalt (Co+2) transport via diffusion (extracellular to periplasm), no gene assigned.
- L-Leucine [extracellular] -> L-Leucine [cytosol]. L-leucine transport via diffusion (extracellular to periplasm), no gene assigned.
- Nicotinamide [extracellular] -> Nicotinamide [cytosol]. Nicotinamide Transport, no gene assigned.
- Mg [extracellular] -> Mg [cytosol]. magnesium transport in/out via permease (no H+) (EC 1.A.35.-.-), no gene assigned.
- L-Isoleucine [extracellular] -> L-Isoleucine [cytosol]. L-isoleucine transport via diffusion (extracellular to periplasm), no gene assigned.
- L-Valine [extracellular] -> L-Valine [cytosol]. Trans-Rxnbwi-115362.Ce.Maizeexp.Val_Val, no gene assigned.
- L-Threonine [extracellular] -> L-Threonine [cytosol]. L-threonine transport via diffusion (extracellular to periplasm), no gene assigned.
- L-Tryptophan [extracellular] -> L-Tryptophan [cytosol]. tryptophan uptake, no gene assigned.
- BIOT [extracellular] -> BIOT [cytosol]. TRANS-RXN0-240.cp, no gene assigned.
- Riboflavin [extracellular] -> Riboflavin [cytosol]. Riboflavin permease, no gene assigned.
- Folate [extracellular] -> Folate [cytosol]. Folate Transport (Plasma Membrane), no gene assigned.
- L-Histidine [extracellular] -> L-Histidine [cytosol]. L-histidine transport via diffusion (extracellular to periplasm), no gene assigned.
- K+ [extracellular] -> K+ [cytosol]. Potassium uptake (EC 1.A.1.-.-), no gene assigned.
- H2O [cytosol] + ATP [cytosol] + Pyridoxol [extracellular] -> ADP [cytosol] + Phosphate [cytosol] + H+ [cytosol] + Pyridoxol [cytosol]. Pyridoxine active transporter, no gene assigned.
- Ca2+ [extracellular] -> Ca2+ [cytosol]. calcium (Ca+2) transport via diffusion (extracellular to periplasm), no gene assigned.
- L-Tyrosine [extracellular] -> L-Tyrosine [cytosol]. L-tyrosine transport via diffusion (extracellular to periplasm), no gene assigned.
- L-Lysine [extracellular] -> L-Lysine [cytosol]. L-lysine transport via diffusion (extracellular to periplasm), no gene assigned.
- L-Glutamate [extracellular] + L-Proline [extracellular] -> L-Glutamate [cytosol] + L-Proline [cytosol]. -, no gene assigned.
- Mn2+ [extracellular] -> Mn2+ [cytosol]. manganese transport in via permease (no H+), no gene assigned.
- PAN [extracellular] -> PAN [cytosol]. Pantothenate transport via diffusion, no gene assigned.
- D-Glucose [extracellular] -> D-Glucose [cytosol]. glucose transport via diffusion (extracellular to periplasm), no gene assigned.
- L-Glutamine [extracellular] -> L-Glutamine [cytosol]. L-glutamine transport via diffusion (extracellular to periplasm), no gene assigned.
- L-Aspartate [extracellular] + Na+ [extracellular] -> L-Aspartate [cytosol] + Na+ [cytosol]. Aspartate:Na+ symporter, no gene assigned.
- L-Serine [extracellular] + Na+ [extracellular] -> L-Serine [cytosol] + Na+ [cytosol]. L-serine via sodium symport (periplasm), no gene assigned.
- Glycine [extracellular] + Na+ [extracellular] -> Glycine [cytosol] + Na+ [cytosol]. glycine transport in via sodium symport (periplasm), no gene assigned.
- L-Alanine [extracellular] + Na+ [extracellular] -> L-Alanine [cytosol] + Na+ [cytosol]. Alanine-Sodium Symporter, no gene assigned.
- L-Asparagine [extracellular] -> L-Asparagine [cytosol]. Trans-Rxnbwi-115362.Ce.Maizeexp.Asn_Asn, no gene assigned.
- L-Phenylalanine [extracellular] -> L-Phenylalanine [cytosol]. L-phenylalanine transport via diffusion (extracellular to periplasm), no gene assigned.

Subsystem: Transport